Organism: Homo sapiens
Category: Metabolic

## Summary
A triglyceride (TG, triacylglycerol, TAG, or triacylglyceride) is an ester derived from glycerol and three fatty acids. Triglycerides are the main constituents of body fat in humans and other animals, as well as vegetable fat. They are also present in the blood to enable the bidirectional transference of adipose fat and blood glucose from the liver, and are a major component of human skin oils. (Wikipedia) De novo biosynthesis of triglycerides is also known as the phosphatidic acid pathway, and it is mainly associated with the liver and adipose tissue. All membrane-localized enzymes are coloured dark green in the image. First, dihydroxyacetone phosphate (or glycerone phosphate) from glycolysis is used by the cytosolic enzyme glycerol-3-phosphate dehydrogenase [NAD(+)] to synthesize sn-glycerol 3-phosphate. Second, the mitochondrial outer membrane enzyme glycerol-3-phosphate acyltransferase esterifies an acyl-group to the sn-1 position of sn-glycerol 3-phosphate to form 1-acyl-sn-glycerol 3-phosphate (lysophosphatidic acid or LPA). The next three steps are localized to the endoplasmic reticulum membrane. The enzyme 1-acyl-sn-glycerol-3-phosphate acyltransferase converts LPA into phosphatidic acid (1,2-diacyl-sn-glycerol 3-phosphate) by esterifying an acyl-group to the sn-2 position of the glycerol backbone. Next, magnesium-dependent phosphatidate phosphatase catalyzes the conversion of phosphatidic acid into diacylglycerol. Last, the enzyme diacylglycerol O-acyltransferase synthesizes triacylglycerol from diacylglycerol and a fatty acyl-CoA.

## Reactions and transport
1. NADH + Dihydroxyacetone phosphate + Hydrogen Ion => NAD + Glycerol 3-phosphate; catalyst: Glycerol-3-phosphate dehydrogenase [NAD(+)], cytoplasmic (GPD1)
2. Isoheneicosanoyl-CoA + Glycerol 3-phosphate => Coenzyme A + LPA(i-21:0/0:0); catalyst: Glycerol-3-phosphate acyltransferase 1, mitochondrial (GPAM)
3. Isohexadecanoyl-CoA + LPA(i-21:0/0:0) => Coenzyme A + PA(i-21:0/i-16:0); catalyst: 1-acyl-sn-glycerol-3-phosphate acyltransferase alpha (AGPAT1)
4. PA(i-21:0/i-16:0) + Water => DG(i-21:0/i-16:0/0:0) + Phosphate; catalyst: Phosphatidate phosphatase LPIN1 (LPIN1)
5. DG(i-21:0/i-16:0/0:0) + Anteisoheptadecanoyl-CoA => Coenzyme A + TG(i-21:0/i-16:0/a-17:0); catalyst: Diacylglycerol O-acyltransferase 1 (DGAT1)

## Linked pathways
Glycolysis via Dihydroxyacetone phosphate

## Proteins
Glycerol-3-phosphate acyltransferase 1, mitochondrial (GPAM, Q9HCL2); Glycerol-3-phosphate dehydrogenase [NAD(+)], cytoplasmic (GPD1, P21695); 1-acyl-sn-glycerol-3-phosphate acyltransferase alpha (AGPAT1, Q99943); Diacylglycerol O-acyltransferase 1 (DGAT1, O75907); Phosphatidate phosphatase LPIN1 (LPIN1, Q14693)

## Metabolites
Anteisoheptadecanoyl-CoA; Coenzyme A; DG(i-21:0/i-16:0/0:0); Dihydroxyacetone phosphate; Glycerol 3-phosphate; Hydrogen Ion; Isoheneicosanoyl-CoA; Isohexadecanoyl-CoA; LPA(i-21:0/0:0); NAD; NADH; PA(i-21:0/i-16:0); Phosphate; TG(i-21:0/i-16:0/a-17:0); Water

## References
PMID 18238778, PMID 21873652, PMID 16214399, PMID 8944226, PMID 24549054, PMID 7772607, PMID 14702039, PMID 17974005

Pathway: De Novo Triacylglycerol Biosynthesis TG(i-21:0/i-16:0/a-17:0) (SMP0041361, PW042265)